Base excision repair - Neisseria meningitidis 510612 (serogroup A)
KEGG pathway nmx03410
Organism: Neisseria meningitidis 510612 (serogroup A) (Prokaryotes > Bacteria > Betaproteobacteria > Neisseria)
Genes are placed on KEGG's reference pathway by orthology. The organism may not use every step.
Only part of this genome's gene assignments is listed here.
Class: Genetic Information Processing > Replication and repair

Base excision repair (BER) is the predominant DNA damage repair pathway for the processing of small base lesions, derived from oxidation and alkylation damages. BER is normally defined as DNA repair initiated by lesion-specific DNA glycosylases and completed by either of the two sub-pathways: short-patch BER where only one nucleotide is replaced and long-patch BER where 2-13 nucleotides are replaced. Each sub-pathway of BER relies on the formation of protein complexes that assemble at the site of the DNA lesion and facilitate repair in a coordinated fashion. This process of complex formation appears to provide an increase in specificity and efficiency to the BER pathway, thereby facilitating the maintenance of genome integrity by preventing the accumulation of highly toxic repair intermediates.

Genes:
  exoA (NMA510612_0367): exodeoxyribonuclease III [K01142; EC 3.1.11.2]
  xthA (NMA510612_2359): exodeoxyribonuclease III [K01142; EC 3.1.11.2]
  tag (NMA510612_2174): DNA-3-methyladenine glycosylase I [K01246; EC 3.2.2.20]
  ligA (NMA510612_0968): DNA ligase (NAD+) [K01972; EC 6.5.1.2]
  polA (NMA510612_0503): DNA polymerase I [K02335; EC 2.7.7.7]
  mutY (NMA510612_1792): A/G-specific adenine glycosylase [K03575; EC 3.2.2.31]
  ung (NMA510612_1539): uracil-DNA glycosylase [K03648; EC 3.2.2.27]
  recJ (NMA510612_1171): single-stranded-DNA-specific exonuclease [K07462; EC 3.1.-.-]
  fpg (NMA510612_1665): formamidopyrimidine-DNA glycosylase [K10563; EC 3.2.2.23, 4.2.99.18]
  nth (NMA510612_0799): endonuclease III [K10773; EC 3.2.2.-, 4.2.99.18]
